Cardiolipin Biosynthesis CL(15:0/18:0/i-20:0/23:0) (SMP0221881)

Organism: Homo sapiens
Category: Metabolite Pathway / Metabolic

Reactions among these elements:
1. Dihydroxyacetone phosphate + NADH => Glycerol 3-phosphate + NAD; catalyst: Glycerol-3-phosphate dehydrogenase [NAD(+)], cytoplasmic (GPD1)
2. CDP-DG(15:0/15:0) + Glycerol 3-phosphate => PGP(15:0/15:0) + Cytidine monophosphate; catalyst: CDP-diacylglycerol--glycerol-3-phosphate 3-phosphatidyltransferase, mitochondrial

Proteins:
Glycerol-3-phosphate dehydrogenase [NAD(+)], cytoplasmic (GPD1, P21695); 1-Acyl-sn-glycerol-3-phosphate acyltransferase epsilon (AGPAT5, Q9NUQ2); Phosphatidate cytidylyltransferase 2 (CDS2, O95674); CDP-diacylglycerol--glycerol-3-phosphate 3-phosphatidyltransferase, mitochondrial (PGS1, Q32NB8); Phosphatidylglycerophosphatase and protein-tyrosine phosphatase 1 (PTPMT1, Q8WUK0); Cardiolipin synthase (CRLS1, Q9UJA2); Glycerol-3-phosphate acyltransferase

Genes in the diagram:
GPAM

Metabolites:
CDP-DG(15:0/15:0); Coenzyme A; Cytidine monophosphate; Cytidine triphosphate; Dihydroxyacetone phosphate; Glycerol 3-phosphate; Hydrogen Ion; LysoPA(15:0/0:0); NAD; NADH; Oleoyl-CoA; PA(15:0/15:0); PG(16:0/16:0); PGP(15:0/15:0); Phosphate; Pyrophosphate; Tetradecanoyl-CoA ; Water

Summary:
Cardiolipin (CL) is an important component of the inner mitochondrial membrane where it constitutes about 20% of the total lipid composition. It is essential for the optimal function of numerous enzymes that are involved in mitochondrial energy metabolism (Wikipedia). Cardiolipin biosynthesis occurs mainly in the mitochondria, but there also exists an alternative synthesis route for CDP-diacylglycerol that takes place in the endoplasmic reticulum. This second route may supplement this pathway. All membrane-localized enzymes are coloured dark green in the image. First, dihydroxyacetone phosphate (or glycerone phosphate) from glycolysis is used by the cytosolic enzyme glycerol-3-phosphate dehydrogenase [NAD(+)] to synthesize sn-glycerol 3-phosphate. Second, the mitochondrial outer membrane enzyme glycerol-3-phosphate acyltransferase esterifies an acyl-group to the sn-1 position of sn-glycerol 3-phosphate to form 1-acyl-sn-glycerol 3-phosphate (lysophosphatidic acid or LPA). Third, the enzyme 1-acyl-sn-glycerol-3-phosphate acyltransferase converts LPA into phosphatidic acid (PA or 1,2-diacyl-sn-glycerol 3-phosphate) by esterifying an acyl-group to the sn-2 position of the glycerol backbone. PA is then transferred to the inner mitochondrial membrane to continue cardiolipin synthesis. Fourth, magnesium-dependent phosphatidate cytidylyltransferase catalyzes the conversion of PA into CDP-diacylglycerol. Fifth, CDP-diacylglycerol--glycerol-3-phosphate 3-phosphatidyltransferase synthesizes phosphatidylglycerophosphate (PGP). Sixth, phosphatidylglycerophosphatase and protein-tyrosine phosphatase dephosphorylates PGP to form phosphatidylglycerol (PG). Last, cardiolipin synthase catalyzes the synthesis of cardiolipin by transferring a phosphatidyl group from a second CDP-diacylglycerol to PG. It requires a divalent metal cation cofactor.

References:
PMID 16678169, PMID 21173190, PMID 22409430, PMID 18238778, PMID 16460752, PMID 24549054, PMID 7772607, PMID 14702039, PMID 17974005